Cardiolipin Biosynthesis CL(i-12:0/18:0/i-18:0/i-22:0) (SMP0239989)

Organism: Homo sapiens
Category: Metabolite Pathway / Metabolic

Summary
Cardiolipin (CL) is an important component of the inner mitochondrial membrane where it constitutes about 20% of the total lipid composition. It is essential for the optimal function of numerous enzymes that are involved in mitochondrial energy metabolism (Wikipedia). Cardiolipin biosynthesis occurs mainly in the mitochondria, but there also exists an alternative synthesis route for CDP-diacylglycerol that takes place in the endoplasmic reticulum. This second route may supplement this pathway. All membrane-localized enzymes are coloured dark green in the image. First, dihydroxyacetone phosphate (or glycerone phosphate) from glycolysis is used by the cytosolic enzyme glycerol-3-phosphate dehydrogenase [NAD(+)] to synthesize sn-glycerol 3-phosphate. Second, the mitochondrial outer membrane enzyme glycerol-3-phosphate acyltransferase esterifies an acyl-group to the sn-1 position of sn-glycerol 3-phosphate to form 1-acyl-sn-glycerol 3-phosphate (lysophosphatidic acid or LPA). Third, the enzyme 1-acyl-sn-glycerol-3-phosphate acyltransferase converts LPA into phosphatidic acid (PA or 1,2-diacyl-sn-glycerol 3-phosphate) by esterifying an acyl-group to the sn-2 position of the glycerol backbone. PA is then transferred to the inner mitochondrial membrane to continue cardiolipin synthesis. Fourth, magnesium-dependent phosphatidate cytidylyltransferase catalyzes the conversion of PA into CDP-diacylglycerol. Fifth, CDP-diacylglycerol--glycerol-3-phosphate 3-phosphatidyltransferase synthesizes phosphatidylglycerophosphate (PGP). Sixth, phosphatidylglycerophosphatase and protein-tyrosine phosphatase dephosphorylates PGP to form phosphatidylglycerol (PG). Last, cardiolipin synthase catalyzes the synthesis of cardiolipin by transferring a phosphatidyl group from a second CDP-diacylglycerol to PG. It requires a divalent metal cation cofactor.

Reactions among these elements
1. Dihydroxyacetone phosphate + NADH => Glycerol 3-phosphate + NAD; enzyme: Glycerol-3-phosphate dehydrogenase [NAD(+)], cytoplasmic (GPD1)
2. Isododecanoyl-CoA + Glycerol 3-phosphate => Coenzyme A + LysoPA(i-12:0/0:0); enzyme: Glycerol-3-phosphate acyltransferase (GPAM)

Proteins
Glycerol-3-phosphate dehydrogenase [NAD(+)], cytoplasmic (GPD1, P21695); 1-Acyl-sn-glycerol-3-phosphate acyltransferase epsilon (AGPAT5, Q9NUQ2); Phosphatidate cytidylyltransferase 2 (CDS2, O95674); CDP-diacylglycerol--glycerol-3-phosphate 3-phosphatidyltransferase, mitochondrial (PGS1, Q32NB8); Phosphatidylglycerophosphatase and protein-tyrosine phosphatase 1 (PTPMT1, Q8WUK0); Cardiolipin synthase (CRLS1, Q9UJA2); Glycerol-3-phosphate acyltransferase

Genes in the diagram
GPAM

Metabolites
CDP-DG(i-18:0/i-22:0); Coenzyme A; Cytidine monophosphate; Cytidine triphosphate; Dihydroxyacetone phosphate; Glycerol 3-phosphate; Hydrogen Ion; Isododecanoyl-CoA; LysoPA(i-12:0/0:0); NAD; NADH; PG(16:0/16:0); Phosphate; Pyrophosphate; Stearoyl-CoA; Water

References
PMID 16678169, PMID 21173190, PMID 22409430, PMID 18238778, PMID 16460752, PMID 24549054, PMID 7772607, PMID 14702039, PMID 17974005